Streptomycin biosynthesis in Desulfovibrio desulfuricans ATCC 27774
Subsystem of KBase model GCF_000022125.1, a genome-scale metabolic model of Desulfovibrio desulfuricans ATCC 27774. It holds 5 reactions and 6 genes.
The model file names no subsystems; reactions are grouped by the subsystem or pathway that their identifiers have in BiGG, VMH, KEGG or MetaCyc, so a group may be only a fragment of its pathway.

- Glucose-1-phosphate + TTP <=> PPi + dTDPglucose in the cytosol. dTTP:alpha-D-glucose-1-phosphate thymidylyltransferase (EC 2.7.7.24), encoded by DDES_RS02845.
- dTDPglucose => H2O + dTDP-4-oxo-6-deoxy-D-glucose in the cytosol. dTDPglucose 4,6-hydro-lyase (EC 4.2.1.46), encoded by DDES_RS02840.
- dTDP-4-oxo-6-deoxy-D-glucose <=> dTDP-4-oxo-L-rhamnose in the cytosol. dTDP-4-dehydro-6-deoxy-D-glucose 3,5-epimerase (EC 5.1.3.13), encoded by DDES_RS02850 and DDES_RS04630.
- NADP + dTDP-rhamnose <=> NADPH + H+ + dTDP-4-oxo-L-rhamnose in the cytosol. dTDP-6-deoxy-L-mannose:NADP+ 4-oxidoreductase (EC 1.1.1.133), encoded by DDES_RS05930.
- ATP + D-Glucose <=> ADP + H+ + D-glucose-6-phosphate in the cytosol. ATP:D-glucose 6-phosphotransferase (EC 2.7.1.1, 2.7.1.2), encoded by DDES_RS07305.